ReconX (opencobra/cobratoolbox), a genome-scale metabolic model of an organism or community that the file does not name: subsystems with one or two reactions

Stilbene, coumarine and lignin biosynthesis
1. Beta-D-Glucosyl-2-coumarinate glucohydrolase, EC 3.2.1.21
   H2O + cis-beta-D-Glucosyl-2-hydroxycinnamate -> H+ + cis-2-coumarate + D-glucose  (cytosol)
   Genes: '57733.1'
   Evidence: PMID 6796580
2. 4-Coumarate:oxygen oxidoreductase, EC 1.14.18.1
   dioxygen + 2 trans-4-coumarate -> 2 3,4-Dihydroxy-trans-cinnamate  (cytosol)
   Genes: '7299.1'

Heme Degradation
1. Heme oxygenase 1, EC 1.14.99.3
   3 dioxygen + 5 H+ + 3 NADPH + Protoheme -> 3 H2O + 3 NADP+ + Biliverdin + carbon monoxide + iron(2+)  (cytosol)
   Genes: '(3162.1) or (3163.1)'
   Evidence: PMID 16356137
   Note: TDV (4/28/2004) There are conflicting data on how many moles of NADPH consumed per mole of Biliverdine (Tenhunen 1969, Ryter, 2000). Heme oxygenase is a well known enzyme
2. Nad(p)h biliverdin reductase, EC 1.3.1.24
   H+ + NADPH + Biliverdin -> NADP+ + Bilirubin  (cytosol)
   Genes: '(645.1) or (644.1)'
   Evidence: PMID 12456881, 7656592, 8117274

Vitamin B12 Metabolism
1. NADH:cob(III)alamine oxidoreductase, EC 1.16.1.3
   H+ + NADH + 2 Aquacob(III)alamin -> 2 H2O + NAD+ + 2 Cob(II)alamin  (cytosol)
   Genes: ''
   Evidence: PMID 14633777
2. Cob(I)alamin adenosyltransferase, mitochondrial, EC 2.5.1.17
   H+ + ATP(4-) + Cob(I)alamin <-> adenosylcobalamin + triphosphate(4-)  (mitochondrion)
   Genes: '166785.1'
   Evidence: PMID 12438653, 14633777, 6313022
   Note: JLR (EC 2.5.1.17) IT

D-arg and D-orn metabolism
1. D-arginine oxidase, perixosomal, EC 1.4.3.3
   dioxygen + H2O + D-argininium(1+) -> hydrogen peroxide + ammonium + 5-guanidino-2-oxopentanoic acid  (peroxisome)
   Genes: '1610.1'
   Evidence: PMID 8103425, 9153402
2. D-ornithine oxidase, perixosomal, EC 1.4.3.3
   dioxygen + H2O + D-Ornithine -> hydrogen peroxide + ammonium + 5-amino-2-oxopentanoic acid  (peroxisome)
   Genes: '1610.1'
   Evidence: PMID 8103425, 9153402

Tyr, Phe, Trp Biosynthesis
1. L-Phenylalanine,tetrahydrobiopterin:oxygen oxidoreductase (4-hydroxylating), EC 1.14.16.1
   dioxygen + 5,6,7,8-tetrahydrobiopterin + L-phenylalanine -> L-tyrosine + 4a-hydroxytetrahydrobiopterin  (cytosol)
   Genes: '5053.1'
   Evidence: PMID 10727395, 9450897
   Note: SAB  unlumped form of PHETHPTOX according to PMID 10727395

Others
1. Inorganic triphosphatase, EC 3.6.1.25
   H2O + triphosphate(4-) -> H+ + phosphate + diphosphate(3-)  (cytosol)
   Genes: ''
   Evidence: PMID 14802382
2. Inorganic triphosphatase, mitochondrial, EC 3.6.1.1
   H2O + triphosphate(4-) -> H+ + phosphate + diphosphate(3-)  (mitochondrion)
   Genes: ''

Pentose phosphate pathway
1. RE0124_Cytosol, EC 2.3.1.57
   ATP(4-) + D-Gluconic acid <-> ADP + 2 H+ + 6-Phospho-D-gluconate  (cytosol)
   Genes: '6303;112483'

Lysine metabolism
1. RE1254_Extracellular, EC 1.14.17.1
   H+ + H2O + 1-piperideine-6-carboxylate <-> L-allysine  (extracellular space)
   Genes: '1621;26002'

Vitamin B12 (cyanocobalamin) metabolism
1. RE2493, EC 2.1.1.13
   S-adenosyl-L-methionine + Cob(II)alamin -> 4 H+ + S-adenosyl-L-homocysteine + Methylcobalamin  (cytosol)
   Genes: '4548'

Glycosphingolipid biosynthesis - ganglioseries
1. RE2722_GolgiApparatus, EC 2.8.2.11
   galactosyl glucosyl ceramide + 3'-Phosphoadenylyl sulfate -> Adenosine 3',5'-bisphosphate + Lactosylceramide sulfate  (Golgi apparatus)
   Genes: '9514'

Vitamin B2 (riboflavin) metabolism
1. RE3347, EC 1.5.1.29
   H+ + NADH + FAD <-> NAD+ + FADH2  (cytosol)
   Genes: ''
2. RE3347_2, EC 1.5.1.29
   H+ + NADPH + FAD <-> NADP+ + FADH2  (cytosol)
   Genes: ''